One subsystem of SyntrophocurvumAlkaliphilum.mdl (vicru93/Community-scale-metabolic-modelling-in-AD), a genome-scale metabolic model of an organism or community that the file does not name: 36 reactions and 45 genes.
The model file names no subsystems; reactions are grouped by the subsystem or pathway that their identifiers have in BiGG, VMH, KEGG or MetaCyc, so a group may be only a fragment of its pathway.

1. S-Adenosyl-L-methionine:precorrin-4 C20-methyltransferase, EC 2.1.1.130
   S-Adenosyl-L-methionine + Precorrin 2 <-> S-Adenosyl-homocysteine + H+ + Precorrin 3A  (cytosol)
   Genes: REF_Candidatus_Syntrophocurvum_alkaliphilum_rast.CDS.1662
   Rhea 16844; KEGG R03948; MetaNetX MNXR102394

2. cobalt-precorrin-4 methyltransferase, EC 2.1.1.133
   S-Adenosyl-L-methionine + Cobalt-precorrin 4 <-> S-Adenosyl-homocysteine + H+ + Cobalt-precorrin 5  (cytosol)
   Genes: REF_Candidatus_Syntrophocurvum_alkaliphilum_rast.CDS.1661_mRNA and REF_Candidatus_Syntrophocurvum_alkaliphilum_rast.CDS.1661
   Rhea 26280; KEGG R05810; MetaNetX MNXR96834, MNXR96864

3. S-adenosyl-L-methionine:cobalt-precorrin-5B (C1)-methyltransferase, EC 2.1.1.195
   S-Adenosyl-L-methionine + Cobalt-precorrin 5B <-> S-Adenosyl-homocysteine + H+ + Cobalt-precorrin 6  (cytosol)
   Genes: REF_Candidatus_Syntrophocurvum_alkaliphilum_rast.CDS.1665 and REF_Candidatus_Syntrophocurvum_alkaliphilum_rast.CDS.1665_mRNA
   Rhea 26286, 26288; KEGG R07773; MetaNetX MNXR96835, MNXR122471

4. precorrin-3B C17-methyltransferase, EC 2.1.1.131
   S-Adenosyl-L-methionine + Cobalt-precorrin 3 <-> S-Adenosyl-homocysteine + Cobalt-precorrin 4  (cytosol)
   Genes: REF_Candidatus_Syntrophocurvum_alkaliphilum_rast.CDS.1659_mRNA and REF_Candidatus_Syntrophocurvum_alkaliphilum_rast.CDS.1659
   Rhea 26274, 26276; KEGG R05809; MetaNetX MNXR96833

5. rxn07588, EC 2.1.1.-, 2.1.1.132
   S-Adenosyl-L-methionine + Cobalt-precorrin 6B <-> S-Adenosyl-homocysteine + H+ + Cobalt-precorrin 7  (cytosol)
   Genes: REF_Candidatus_Syntrophocurvum_alkaliphilum_rast.CDS.1663 and REF_Candidatus_Syntrophocurvum_alkaliphilum_rast.CDS.1663_mRNA
   KEGG R07774; MetaNetX MNXR96838, MNXR111359

6. S-adenosyl-L-methionine:cobalt-factor-II C20-methyltransferase, EC 2.1.1.151
   S-Adenosyl-L-methionine + Cobalt-precorrin 2 <-> S-Adenosyl-homocysteine + H+ + Cobalt-factor III  (cytosol)
   Genes: REF_Candidatus_Syntrophocurvum_alkaliphilum_rast.CDS.1662 and REF_Candidatus_Syntrophocurvum_alkaliphilum_rast.CDS.1662_mRNA
   Rhea 18000; KEGG R05808; MetaNetX MNXR137899, MNXR109852

7. S-adenosyl-L-methionine:precorrin-7 C15-methyltransferase (C-12-decarboxylating), EC 2.1.1.196
   S-Adenosyl-L-methionine + Cobalt-precorrin 7 -> CO2 + S-Adenosyl-homocysteine + Cobalt-precorrin 8  (cytosol)
   Genes: REF_Candidatus_Syntrophocurvum_alkaliphilum_rast.CDS.1664_mRNA and REF_Candidatus_Syntrophocurvum_alkaliphilum_rast.CDS.1664
   Rhea 34594; KEGG R07775; MetaNetX MNXR96839, MNXR111360

8. precorrin-8X methylmutase, EC 5.4.1.2, 5.4.99.60
   2 H+ + Cobalt-precorrin 8 <-> Cobyrinate  (cytosol)
   Genes: REF_Candidatus_Syntrophocurvum_alkaliphilum_rast.CDS.1656_mRNA and REF_Candidatus_Syntrophocurvum_alkaliphilum_rast.CDS.1656
   Rhea 16212; KEGG R05814; MetaNetX MNXR96840, MNXR134595

9. cobyrinate:L-glutamine amido-ligase (ADP-forming), EC 6.3.5.11
   2 H2O + 2 ATP + 2 L-Glutamine + Cobyrinate -> 2 ADP + 2 Phosphate + 2 L-Glutamate + 2 H+ + Cob(II)yrinate diamide  (cytosol)
   Genes: REF_Candidatus_Syntrophocurvum_alkaliphilum_rast.CDS.1666_mRNA and REF_Candidatus_Syntrophocurvum_alkaliphilum_rast.CDS.1666
   Rhea 26292, 26290; KEGG R05815; MetaNetX MNXR109854, MNXR135441

10. S-adenosyl-L-methionine:cobalt-precorrin-7 C5-methyltransferase, EC 2.1.1.289
   S-Adenosyl-L-methionine + Cobalt-precorrin 7 -> S-Adenosyl-homocysteine + H+ + Cobalt-precorrin 8  (cytosol)
   Genes: REF_Candidatus_Syntrophocurvum_alkaliphilum_rast.CDS.1664_mRNA and REF_Candidatus_Syntrophocurvum_alkaliphilum_rast.CDS.1664
   KEGG R07775

11. cobalt-precorrin 5A acylhydrolase, EC 3.7.1.12
   H2O + Cobalt-precorrin 5 <-> Acetaldehyde + Cobalt-precorrin 5B  (cytosol)
   Genes: REF_Candidatus_Syntrophocurvum_alkaliphilum_rast.CDS.1660 and REF_Candidatus_Syntrophocurvum_alkaliphilum_rast.CDS.1660_mRNA
   Rhea 26284; KEGG R07772; MetaNetX MNXR96836, MNXR135638

12. ATP:cob(I)yrinic acid-a,c-diamide Cobeta-adenosyltransferase, EC 2.5.1.17
   ATP + H+ + Cob(I)yrinate diamide -> Triphosphate + Adenosyl cobyrinate diamide  (cytosol)
   Genes: REF_Candidatus_Syntrophocurvum_alkaliphilum_rast.CDS.321_mRNA and REF_Candidatus_Syntrophocurvum_alkaliphilum_rast.CDS.1670 and REF_Candidatus_Syntrophocurvum_alkaliphilum_rast.CDS.321 and REF_Candidatus_Syntrophocurvum_alkaliphilum_rast.CDS.1670_mRNA
   Rhea 11531; KEGG R05220; MetaNetX MNXR134526, MNXR109401

13. [c0], EC 2.5.1.17
   2 ATP + Reduced-Flavoproteins + 2 Cbi(II) <-> 3 H+ + 2 Triphosphate + 2 Adenosyl cobinamide + Oxidized-Flavoproteins  (cytosol)
   Genes: REF_Candidatus_Syntrophocurvum_alkaliphilum_rast.CDS.321_mRNA and REF_Candidatus_Syntrophocurvum_alkaliphilum_rast.CDS.1670 and REF_Candidatus_Syntrophocurvum_alkaliphilum_rast.CDS.321 and REF_Candidatus_Syntrophocurvum_alkaliphilum_rast.CDS.1670_mRNA
   Rhea 14726; MetaNetX MNXR96465

14. ATP:cob(I)alamin Co-beta-adenosyltransferase, EC 2.5.1.17
   ATP + Cbl <-> Calomide + Triphosphate  (cytosol)
   Genes: REF_Candidatus_Syntrophocurvum_alkaliphilum_rast.CDS.321_mRNA and REF_Candidatus_Syntrophocurvum_alkaliphilum_rast.CDS.1670 and REF_Candidatus_Syntrophocurvum_alkaliphilum_rast.CDS.321 and REF_Candidatus_Syntrophocurvum_alkaliphilum_rast.CDS.1670_mRNA
   Rhea 28674; KEGG R01492; MetaNetX MNXR126347, MNXR141889

15. Adenosylcobalamin 5'-phosphate synthase, EC 2.7.8.26
   alpha-Ribazole + Adenosylcobinamide-GDP <-> H+ + GMP + Calomide  (cytosol)
   Genes: REF_Candidatus_Syntrophocurvum_alkaliphilum_rast.CDS.1671_mRNA and REF_Candidatus_Syntrophocurvum_alkaliphilum_rast.CDS.1671
   Rhea 16052; KEGG R05223; MetaNetX MNXR125857

16. Adenosyl cobinamide kinase, EC 2.7.1.156
   ATP + Adenosyl cobinamide -> ADP + H+ + Adenosyl cobinamide phosphate  (cytosol)
   Rhea 15772, 15770; KEGG R05221; MetaNetX MNXR95465

17. Adenosyl cobinamide phosphate guanyltransferase, EC 2.7.7.62
   GTP + Adenosyl cobinamide phosphate -> PPi + H+ + Adenosylcobinamide-GDP  (cytosol)
   Rhea 22715; KEGG R05222; MetaNetX MNXR95216

18. adenosylcobyric acid synthase (glutamine-hydrolysing), EC 6.3.5.10
   4 H2O + 4 ATP + 4 L-Glutamine + Adenosyl cobyrinate diamide -> 4 ADP + 4 Phosphate + 4 L-Glutamate + 4 H+ + Adenosylcobyric acid  (cytosol)
   Genes: REF_Candidatus_Syntrophocurvum_alkaliphilum_rast.CDS.1668_mRNA and REF_Candidatus_Syntrophocurvum_alkaliphilum_rast.CDS.1668
   Rhea 23259; KEGG R05225; MetaNetX MNXR95441, MNXR109403

19. adenosylcobyric acid:(R)-1-aminopropan-2-yl phosphate ligase, EC 6.3.1.10
   ATP + (R)-1-Aminopropan-2-yl phosphate + Adenosylcobyric acid -> ADP + Phosphate + H+ + Adenosyl cobinamide phosphate  (cytosol)
   Genes: REF_Candidatus_Syntrophocurvum_alkaliphilum_rast.CDS.1669 and REF_Candidatus_Syntrophocurvum_alkaliphilum_rast.CDS.1669_mRNA
   Rhea 21899, 21897; KEGG R06529; MetaNetX MNXR95439

20. adenosylcobyric acid:(R)-1-aminopropan-2-ol ligase (ADP-forming), EC 6.3.1.10
   ATP + 1-Aminopropan-2-ol + Adenosylcobyric acid -> ADP + Phosphate + H+ + Adenosyl cobinamide  (cytosol)
   Genes: REF_Candidatus_Syntrophocurvum_alkaliphilum_rast.CDS.1669 and REF_Candidatus_Syntrophocurvum_alkaliphilum_rast.CDS.1669_mRNA
   Rhea 12575; KEGG R07302; MetaNetX MNXR138015, MNXR95438

21. 5-aminolevulinate hydro-lyase (adding 5-aminolevulinate and cyclizing; porphobilinogen-forming), EC 4.2.1.24
   2 5-Aminolevulinate -> 2 H2O + H+ + Porphobilinogen  (cytosol)
   Genes: REF_Candidatus_Syntrophocurvum_alkaliphilum_rast.CDS.462 and REF_Candidatus_Syntrophocurvum_alkaliphilum_rast.CDS.462_mRNA
   Rhea 24067; KEGG R00036; MetaNetX MNXR103095

22. porphobilinogen:(4-[2-carboxyethyl]-3-[carboxymethyl]pyrrol-2-yl)methyltransferase (hydrolysing), EC 4.3.1.8, 2.5.1.61
   H2O + 4 Porphobilinogen -> 4 NH3 + Hydroxymethylbilane  (cytosol)
   Genes: REF_Candidatus_Syntrophocurvum_alkaliphilum_rast.CDS.459 and REF_Candidatus_Syntrophocurvum_alkaliphilum_rast.CDS.459_mRNA
   Rhea 13186, 13188; KEGG R00084; MetaNetX MNXR100658

23. Hydroxymethylbilane hydro-lyase(cyclizing), EC 4.2.1.75
   Hydroxymethylbilane <-> H2O + UroporphyrinogenIII  (cytosol)
   Genes: REF_Candidatus_Syntrophocurvum_alkaliphilum_rast.CDS.460
   Rhea 18968; KEGG R03165; MetaNetX MNXR105139

24. Uroporphyrinogen-III carboxy-lyase, EC 4.1.1.37
   4 H+ + UroporphyrinogenIII -> 4 CO2 + CoproporphyrinogenIII  (cytosol)
   Rhea 19866, 19868; KEGG R03197; MetaNetX MNXR105140

25. coproporphyrinogen-III:S-adenosyl-L-methionine oxidoreductase(decarboxylating), EC 1.3.98.3, 1.3.99.22
   CoproporphyrinogenIII + 2 S-Adenosyl-L-methionine -> 2 CO2 + 2 L-Methionine + ProtoporphyrinogenIX + 2 5'-Deoxyadenosine  (cytosol)
   Rhea 15426, 15428; KEGG R06895; MetaNetX MNXR96881

26. S-Adenosyl-L-methionine:uroporphyrin-III C-methyltransferase, EC 1.3.1.76
   NAD + Precorrin 2 <-> NADH + 2 H+ + Sirohydrochlorin  (cytosol)
   Genes: REF_Candidatus_Syntrophocurvum_alkaliphilum_rast.CDS.457
   Rhea 15616; KEGG R03947; MetaNetX MNXR104373

27. sirohydrochlorin cobalt-lyase, EC 4.99.1.3
   Co2+ + Sirohydrochlorin <-> 2 H+ + Cobalt-precorrin 2  (cytosol)
   Genes: REF_Candidatus_Syntrophocurvum_alkaliphilum_rast.CDS.1657 and REF_Candidatus_Syntrophocurvum_alkaliphilum_rast.CDS.1657_mRNA
   Rhea 15896; KEGG R05807; MetaNetX MNXR109851, MNXR134594

28. S-Adenosyl-L-methionine:uroporphyrin-III C-methyltransferase, EC 4.99.1.4
   2 H+ + Siroheme <-> Sirohydrochlorin + Fe2+  (cytosol)
   Genes: REF_Candidatus_Syntrophocurvum_alkaliphilum_rast.CDS.457
   Rhea 24361, 24363; KEGG R02864; MetaNetX MNXR104375

29. protoheme ferro-lyase (protoporphyrin-forming), EC 4.99.1.1
   Protoporphyrin + Fe2+ -> Heme + 2 H+  (cytosol)
   Rhea 22586, 22587; KEGG R00310; MetaNetX MNXR138966, MNXR99471

30. protoheme IX farnesyltransferase, EC 2.5.1.-
   H2O + Heme + Farnesyldiphosphate -> PPi + H+ + hemeO  (cytosol)
   Genes: REF_Candidatus_Syntrophocurvum_alkaliphilum_rast.CDS.234
   Rhea 28073, 28071; KEGG R07411; MetaNetX MNXR139535, MNXR142130

31. L-threonine-O-3-phosphate carboxy-lyase, EC 4.1.1.81
   H+ + L-Threonine phosphate -> CO2 + (R)-1-Aminopropan-2-yl phosphate  (cytosol)
   Genes: REF_Candidatus_Syntrophocurvum_alkaliphilum_rast.CDS.1672 and REF_Candidatus_Syntrophocurvum_alkaliphilum_rast.CDS.1672_mRNA
   Rhea 11495, 11493; KEGG R06530; MetaNetX MNXR104843

32. (S)-4-Amino-5-oxopentanoate 4,5-aminomutase, EC 5.4.3.8
   5-Aminolevulinate <-> L-Glutamate1-semialdehyde  (cytosol)
   Genes: REF_Candidatus_Syntrophocurvum_alkaliphilum_rast.CDS.466_mRNA and REF_Candidatus_Syntrophocurvum_alkaliphilum_rast.CDS.466
   Rhea 14268, 14266; KEGG R02272; MetaNetX MNXR99850

33. ATP:cobinamide Cobeta-adenosyltransferase, EC 2.5.1.17
   ATP + H+ + Cobinamide -> Triphosphate + Adenosyl cobinamide  (cytosol)
   Genes: REF_Candidatus_Syntrophocurvum_alkaliphilum_rast.CDS.321_mRNA and REF_Candidatus_Syntrophocurvum_alkaliphilum_rast.CDS.1670 and REF_Candidatus_Syntrophocurvum_alkaliphilum_rast.CDS.321 and REF_Candidatus_Syntrophocurvum_alkaliphilum_rast.CDS.1670_mRNA
   Rhea 14728; KEGG R07268; MetaNetX MNXR134792, MNXR110951

34. Nicotinate-nucleotide:dimethylbenzimidazole phospho-D-ribosyltransferase, EC 2.4.2.21
   Nicotinate ribonucleotide + Dimethylbenzimidazole <-> H+ + Niacin + alpha-Ribazole 5'-phosphate  (cytosol)
   Genes: REF_Candidatus_Syntrophocurvum_alkaliphilum_rast.CDS.1667_mRNA and REF_Candidatus_Syntrophocurvum_alkaliphilum_rast.CDS.1667
   Rhea 11199, 11197; KEGG R04148; MetaNetX MNXR139254, MNXR101979

35. alpha-ribazole 5-phosphate phosphatase, EC 3.1.3.73
   H2O + alpha-Ribazole 5'-phosphate -> Phosphate + alpha-Ribazole  (cytosol)
   Rhea 30370, 24459; KEGG R04594; MetaNetX MNXR104116

36. precorrin-6Y:NADP+ oxidoreductase, EC 1.3.1.54
   NADP + Precorrin 6B <-> NADPH + H+ + Precorrin 6A  (cytosol)
   Genes: REF_Candidatus_Syntrophocurvum_alkaliphilum_rast.CDS.1658_mRNA and REF_Candidatus_Syntrophocurvum_alkaliphilum_rast.CDS.1658
   Rhea 23411; KEGG R05150; MetaNetX MNXR138688

Genes: REF_Candidatus_Syntrophocurvum_alkaliphilum_rast.CDS.1661_mRNA, REF_Candidatus_Syntrophocurvum_alkaliphilum_rast.CDS.1661, REF_Candidatus_Syntrophocurvum_alkaliphilum_rast.CDS.1669, REF_Candidatus_Syntrophocurvum_alkaliphilum_rast.CDS.1669_mRNA, REF_Candidatus_Syntrophocurvum_alkaliphilum_rast.CDS.1662, REF_Candidatus_Syntrophocurvum_alkaliphilum_rast.CDS.459, REF_Candidatus_Syntrophocurvum_alkaliphilum_rast.CDS.459_mRNA, REF_Candidatus_Syntrophocurvum_alkaliphilum_rast.CDS.460, REF_Candidatus_Syntrophocurvum_alkaliphilum_rast.CDS.321_mRNA, REF_Candidatus_Syntrophocurvum_alkaliphilum_rast.CDS.1670, REF_Candidatus_Syntrophocurvum_alkaliphilum_rast.CDS.321, REF_Candidatus_Syntrophocurvum_alkaliphilum_rast.CDS.1670_mRNA, REF_Candidatus_Syntrophocurvum_alkaliphilum_rast.CDS.462, REF_Candidatus_Syntrophocurvum_alkaliphilum_rast.CDS.462_mRNA, REF_Candidatus_Syntrophocurvum_alkaliphilum_rast.CDS.457, REF_Candidatus_Syntrophocurvum_alkaliphilum_rast.CDS.1672, REF_Candidatus_Syntrophocurvum_alkaliphilum_rast.CDS.1672_mRNA, REF_Candidatus_Syntrophocurvum_alkaliphilum_rast.CDS.466_mRNA, REF_Candidatus_Syntrophocurvum_alkaliphilum_rast.CDS.466, REF_Candidatus_Syntrophocurvum_alkaliphilum_rast.CDS.1668_mRNA, REF_Candidatus_Syntrophocurvum_alkaliphilum_rast.CDS.1668, REF_Candidatus_Syntrophocurvum_alkaliphilum_rast.CDS.1656_mRNA, REF_Candidatus_Syntrophocurvum_alkaliphilum_rast.CDS.1656, REF_Candidatus_Syntrophocurvum_alkaliphilum_rast.CDS.1660, REF_Candidatus_Syntrophocurvum_alkaliphilum_rast.CDS.1660_mRNA, REF_Candidatus_Syntrophocurvum_alkaliphilum_rast.CDS.1657, REF_Candidatus_Syntrophocurvum_alkaliphilum_rast.CDS.1657_mRNA, REF_Candidatus_Syntrophocurvum_alkaliphilum_rast.CDS.1665, REF_Candidatus_Syntrophocurvum_alkaliphilum_rast.CDS.1665_mRNA, REF_Candidatus_Syntrophocurvum_alkaliphilum_rast.CDS.1671_mRNA, REF_Candidatus_Syntrophocurvum_alkaliphilum_rast.CDS.1671, REF_Candidatus_Syntrophocurvum_alkaliphilum_rast.CDS.1666_mRNA, REF_Candidatus_Syntrophocurvum_alkaliphilum_rast.CDS.1666, REF_Candidatus_Syntrophocurvum_alkaliphilum_rast.CDS.1667_mRNA, REF_Candidatus_Syntrophocurvum_alkaliphilum_rast.CDS.1667, REF_Candidatus_Syntrophocurvum_alkaliphilum_rast.CDS.1659_mRNA, REF_Candidatus_Syntrophocurvum_alkaliphilum_rast.CDS.1659, REF_Candidatus_Syntrophocurvum_alkaliphilum_rast.CDS.1664_mRNA, REF_Candidatus_Syntrophocurvum_alkaliphilum_rast.CDS.1664, REF_Candidatus_Syntrophocurvum_alkaliphilum_rast.CDS.1658_mRNA, REF_Candidatus_Syntrophocurvum_alkaliphilum_rast.CDS.1658, REF_Candidatus_Syntrophocurvum_alkaliphilum_rast.CDS.1663, REF_Candidatus_Syntrophocurvum_alkaliphilum_rast.CDS.1663_mRNA, REF_Candidatus_Syntrophocurvum_alkaliphilum_rast.CDS.1662_mRNA, REF_Candidatus_Syntrophocurvum_alkaliphilum_rast.CDS.234

Subsystem: Porphyrin and chlorophyll metabolism